iCN718 strain model 470.775: Biotin metabolism
Organism: Acinetobacter baumannii strain 470.775
6 reactions and 5 genes.

- L-Alanine + H+ + Pimeloyl-CoA <=> 8-Amino-7-oxononanoate + CO2 + CoA in the cytosol. 8-amino-7-oxononanoate synthase (EC 2.3.1.47), encoded by ABAYE3003.
- 8-Amino-7-oxononanoate + S-Adenosyl-L-methionine <=> S-Adenosyl-4-methylthio-2-oxobutanoate + 7,8-Diaminononanoate in the cytosol. Adenosylmethionine-8-amino-7-oxononanoate transaminase (EC 2.6.1.62), encoded by ABAYE3004.
- ATP C10H12N5O13P3 + CO2 + 7,8-Diaminononanoate => ADP C10H12N5O10P2 + Dethiobiotin + 3 H+ + Phosphate in the cytosol. Dethiobiotin synthase (EC 6.3.3.3), encoded by ABAYE3001.
- Dethiobiotin + 2 Sulfur => Biotin + Hydrogen sulfide in the cytosol. Biotin synthase (EC 2.8.1.6), encoded by ABAYE2129.
- ATP C10H12N5O13P3 + Biotin + H+ => Biotinyl 5 AMP C20H27N7O9PS + Diphosphate in the cytosol. Biotin acetyl CoA carboxylase ligase (EC 6.2.1.11, 6.3.4.10, 6.3.4.11), encoded by ABAYE3015.
- Apo carboxylase + Biotinyl 5 AMP C20H27N7O9PS + Holo carboxylase => AMP C10H12N5O7P in the cytosol. BACCL2, encoded by ABAYE3015.

Genes: ABAYE3003, ABAYE3004, ABAYE3001, ABAYE2129, ABAYE3015